One subsystem of blankName (SysBioChalmers/Yarrowia_Multifactor), a genome-scale metabolic model of Yarrowia lipolytica CLIB122: 12 reactions and 1 gene.

- H2O + leukotriene A4 + 1.00739 prot_Q6C3E5 → (5S,6S)-di-HETE in the cytoplasm. leukotriene A4 hydrolase, encoded by YALI0F00396g.
- (5S,6S)-di-HETE + 6.17467 prot_Q6C3E5 → H2O + leukotriene A4 in the cytoplasm. leukotriene A4 hydrolase (reversible), encoded by YALI0F00396g.
- H2O + leukotriene A4 + 1.00739 prot_Q6C3E5 → Delta(6)-trans,Delta(8)-cis-leukotriene B4 in the cytoplasm. leukotriene A4 hydrolase, encoded by YALI0F00396g.
- Delta(6)-trans,Delta(8)-cis-leukotriene B4 + 7.92168 prot_Q6C3E5 → H2O + leukotriene A4 in the cytoplasm. leukotriene A4 hydrolase (reversible), encoded by YALI0F00396g.
- H2O + leukotriene A4 + 1.00739 prot_Q6C3E5 → leukotriene B4 in the cytoplasm. leukotriene A4 hydrolase, encoded by YALI0F00396g.
- leukotriene B4 + 7.92168 prot_Q6C3E5 → H2O + leukotriene A4 in the cytoplasm. leukotriene A4 hydrolase (reversible), encoded by YALI0F00396g.
- H2O [nucleus] + leukotriene A4 [nucleus] + 1.00739 prot_Q6C3E5 [cytoplasm] → (5S,6S)-di-HETE [nucleus]. leukotriene A4 hydrolase, encoded by YALI0F00396g.
- (5S,6S)-di-HETE [nucleus] + 6.17467 prot_Q6C3E5 [cytoplasm] → H2O [nucleus] + leukotriene A4 [nucleus]. leukotriene A4 hydrolase (reversible), encoded by YALI0F00396g.
- H2O [nucleus] + leukotriene A4 [nucleus] + 1.00739 prot_Q6C3E5 [cytoplasm] → Delta(6)-trans,Delta(8)-cis-leukotriene B4 [nucleus]. leukotriene A4 hydrolase, encoded by YALI0F00396g.
- Delta(6)-trans,Delta(8)-cis-leukotriene B4 [nucleus] + 7.92168 prot_Q6C3E5 [cytoplasm] → H2O [nucleus] + leukotriene A4 [nucleus]. leukotriene A4 hydrolase (reversible), encoded by YALI0F00396g.
- H2O [nucleus] + leukotriene A4 [nucleus] + 1.00739 prot_Q6C3E5 [cytoplasm] → leukotriene B4 [nucleus]. leukotriene A4 hydrolase, encoded by YALI0F00396g.
- leukotriene B4 [nucleus] + 7.92168 prot_Q6C3E5 [cytoplasm] → H2O [nucleus] + leukotriene A4 [nucleus]. leukotriene A4 hydrolase (reversible), encoded by YALI0F00396g.

Subsystem: Arachidonic acid metabolism